iCW773_fyc (ziyuanzu/PYF): Citric Acid Cycle
Organism: Corynebacterium glutamicum ATCC 13032
13 reactions and 13 genes.
The model file names no subsystems; reactions are grouped by the subsystem or pathway that their identifiers have in BiGG, VMH, KEGG or MetaCyc, so a group may be only a fragment of its pathway.

1. fumarate reductase, EC 1.3.99.1
   2_Demethylmenaquinol 8 + Fumarate → 2_Demethylmenaquinone 8 + Succinate  (cytosol)
   Genes: cg0446 and cg0445

2. fumarase, EC 4.2.1.2
   Fumarate + H2O ⇌ L_Malate  (cytosol)
   Genes: cg1145

3. malate dehydrogenase, EC 1.1.1.299, 1.1.1.37
   L_Malate + NAD+ ⇌ H+ + NADH + Oxaloacetate  (cytosol)
   Genes: cg2613

4. citrate synthase, EC 2.3.3.1, 2.3.3.16, 2.3.3.3
   AcetyL_CoA + H2O + Oxaloacetate → Citrate + CoA + H+  (cytosol)
   Genes: cg0798 or cg0949

5. aconitase (half_Reaction A, Citrate hydro_Lyase), EC 4.2.1.3
   Citrate → cis-Aconitate + H2O  (cytosol)
   Genes: cg1737

6. aconitase (half_Reaction B, Isocitrate hydro_Lyase), EC 4.2.1.3
   cis-Aconitate + H2O → Isocitrate  (cytosol)
   Genes: cg1737

7. isocitrate dehydrogenase (NADP), EC 1.1.1.42
   Isocitrate + NADP+ → 2-Oxoglutarate + CO2 + NADPH  (cytosol)
   Genes: cg0766

8. 2-Oxoglutarate dehydrogenase, EC 1.2.1.52, 1.2.4.2, 1.8.1.4
   2-Oxoglutarate + CoA + NAD+ → CO2 + NADH + SuccinyL_CoA  (cytosol)
   Genes: cg1280

9. succinyL_CoA synthetase (ADP-forming), EC 6.2.1.5
   ADP + Phosphate + SuccinyL_CoA → ATP + CoA + Succinate  (cytosol)
   Genes: cg2836 or cg2837

10. Citrate lyase, EC 4.1.3.6
   Citrate → Acetate + Oxaloacetate  (cytosol)
   Genes: cg0985

11. Malate dehydrogenase (ubiquinone 8 as acceptor)
   L_Malate + Ubiquinone-8 → Oxaloacetate + UbiquinoL_8  (cytosol)
   Genes: cg2192

12. Malate dehydrogenase (menaquinone 8 as acceptor)
   L_Malate + Menaquinone 8 → Menaquinol 8 + Oxaloacetate  (cytosol)
   Genes: cg2613

13. fumarate reductase
   Fumarate + Menaquinol 8 → Menaquinone 8 + Succinate  (cytosol)
   Genes: cg0446 and cg0445